Alanine and aspartate metabolism in Treponema vincentii ATCC 35580
Subsystem of AGORA2 Treponema vincentii ATCC 35580, a genome-scale metabolic model of Treponema vincentii ATCC 35580, version 2.01. It holds 5 reactions and 5 genes.

1. Alanine Racemase, EC 5.1.1.1
   L-alanine <-> D-alanine  (cytosol)
   Genes: TREVI0001_RS00215
   Rhea 20252; KEGG R00401; MetaNetX MNXR95693

2. D-alanine--D-alanine ligase (EC 6.3.2.4)
   2 D-alanine + ATP -> ADP + D-Alanyl-D-alanine + H+ + phosphate  (cytosol)
   MetaNetX MNXR614

3. asparagine synthetase, EC 6.3.1.1
   L-aspartate + ATP + Ammonium -> AMP + L-asparagine + H+ + Diphosphate  (cytosol)
   Genes: TREVI0001_RS06740
   MetaNetX MNXR81756

4. L-aspartase, EC 4.3.1.1
   L-aspartate -> Fumarate + Ammonium  (cytosol)
   Genes: TREVI0001_RS06280
   Rhea 16604; KEGG R00490; MetaNetX MNXR96099

5. Aspartate Transaminase, EC 2.6.1.1
   2-Oxoglutarate + L-aspartate <-> L-glutamate + Oxaloacetate  (cytosol)
   Genes: TREVI0001_RS08805 or TREVI0001_RS07065
   Rhea 21827; KEGG R00355; MetaNetX MNXR96079

Genes: TREVI0001_RS00215, TREVI0001_RS06740, TREVI0001_RS06280, TREVI0001_RS08805, TREVI0001_RS07065